53436.3 (emmamglass/PATHGENN), a genome-scale metabolic model of Treponema pallidum subsp. endemicum: subsystems with one or two reactions
The model file names no subsystems; reactions are grouped by the subsystem or pathway that their identifiers have in BiGG, VMH, KEGG or MetaCyc, so a group may be only a fragment of its pathway.
Gene identifiers with a prefix, such as iva:Isova_2221, appear to be sequence matches in KEGG and can belong to other species.

1. Adenylyl-Molybdopterin:Molybdate Molybdate Transferase (Amp-Forming), EC 2.10.1.1
   H+ + Molybdate + 5'-O-{[({[(5aR,8R,9aR)-2-amino-4-oxo-6-sulfanyl-7-sulfido-3,5,5a,8,9a,10-hexahydro-4H-pyrano[3,2-g]pteridin-8-yl]methoxy}phosphinato)oxy]phosphinato}adenosine <=> Mo-molybdopterin + H2O + AMP  (cytosol)
   Genes: iva:Isova_2221 or aai:AARI_04680
Subsystem: molybdenum cofactor biosynthesis

1. rxn04482
   FMN + (S)-4-Hydroxymandelate <=> FMNH2 + 4-Hydroxybenzoylformate  (cytosol)
   Genes: dgg:DGI_1415
Subsystem: Biosynthesis of vancomycin group antibiotics

1. PTAALT-RXN, EC 2.3.1.-, 2.3.1.222, 2.3.1.8
   Propionyl-CoA + Phosphate <=> Propionyl phosphate + CoA  (cytosol)
   Genes: tpa:TP_0094
2. ATP:propanoate phosphotransferase, EC 2.7.2.1, 2.7.2.15
   Propionate + ATP <=> ADP + Propionyl phosphate  (cytosol)
   Genes: tpa:TP_0476
Subsystem: Propanoate metabolism

1. Acetyl-Coa:Phosphate Acetyltransferase, EC 2.3.1.8
   Phosphate + Acetyl-CoA <=> Acetylphosphate + CoA  (cytosol)
   Genes: tpa:TP_0094
2. Acetate Kinase (Ec:2.7.2.1), EC 2.7.2.15
   Acetate + ATP <=> ADP + Acetylphosphate  (cytosol)
   Genes: tpa:TP_0476
Subsystem: Taurine and hypotaurine metabolism

1. Biotin:CoA ligase (AMP-forming), EC 6.2.1.11, 6.3.4.10, 6.3.4.11
   BIOT + ATP => Biotinyl-5-AMP + PPi  (cytosol)
   Genes: tpu:TPADAL_0357 or dga:DEGR_01000
2. Biotinyl-5'-AMP:apo-[carboxylase] ligase (AMP-forming), EC 6.3.4.10, 6.3.4.11, 6.3.4.15
   Apo-[carboxylase] + Biotinyl-5-AMP <=> Holo-[carboxylase] + AMP + 2 H+  (cytosol)
   Genes: tpu:TPADAL_0357 or dga:DEGR_01000
Subsystem: Biotin metabolism

1. Xylulokinase, EC 2.7.1.17
   D-Lyxulose + ATP <=> ADP + H+ + D-Xylulose5-phosphate  (cytosol)
   Genes: scd:Spica_0274
2. GALU, EC 2.7.7.9
   UTP + Glucose-1-phosphate => UDP-glucose + PPi  (cytosol)
Subsystem: Pentose and glucuronate interconversions

1. reduced ferredoxin:dinitrogen oxidoreductase (ATP-hydrolysing), EC 1.18.6.1
   N2 + 16 H2O + 16 ATP + 8 Reducedferredoxin <=> H2 + 16 ADP + 16 Phosphate + 2 NH3 + 6 H+ + 8 Oxidizedferredoxin  (cytosol)
   Genes: mzi:HWN40_01995
2. ATP:carbamate phosphotransferase, EC 2.7.2.2
   Carbamate + ATP <=> ADP + Carbamoylphosphate  (cytosol)
   Genes: haxi:HAALTHF_04080n or ctc:CTC_01706
Subsystem: Nitrogen metabolism

1. Reduced Ferredoxin:Acetylene Oxidoreductase (Atp-Hydrolysing), EC 1.18.6.1
   Ethyne + H2O + ATP + H+ + Reducedferredoxin <=> Ethylene + ADP + Phosphate + Oxidizedferredoxin  (cytosol)
   Genes: mzi:HWN40_01995
2. cis-3-Chloro-2-propene-1-ol:NAD+ oxidoreductase, EC 1.1.1.1
   cis-3-Chloro-2-propene-1-ol + NAD <=> cis-3-Chloroallyl aldehyde + NADH + H+  (cytosol)
   Genes: calo:Cal7507_3911
Subsystem: Chloroalkane and chloroalkene degradation

1. 1-deoxy-1-imino-D-erythrose 4-phosphate synthase, EC 2.2.1.1
   ribose-5-phosphate + Aminofructose 6-phosphate <=> Iminoerythrose 4-phosphate + Sedoheptulose7-phosphate  (cytosol)
   Genes: tpo:TPAMA_0560
2. rxn04448, EC 4.2.1.144
   AminoDHS => AHBA + H2O + H+  (cytosol)
   Genes: bvo:Pan97_19970
Subsystem: Biosynthesis of ansamycins

1. Transketolase, Putative, EC 2.2.1.1
   D-fructose-6-phosphate + Glyceraldehyde3-phosphate <=> D-Erythrose4-phosphate + D-Xylulose5-phosphate  (cytosol)
   Genes: tpo:TPAMA_0560
2. Sedoheptulose 1,7-Bisphosphate D-Glyceraldehyde-3-Phosphate-Lyase, EC 4.1.2.-, 4.1.2.13
   Glycerone-phosphate + D-Erythrose4-phosphate <=> Sedoheptulose 1,7-bisphosphate  (cytosol)
   Genes: tpa:TP_0662
Subsystem: Carbon fixation in photosynthetic organisms

1. ALAR, EC 5.1.1.1
   L-Alanine <=> D-Alanine  (cytosol)
   Genes: tpw:TPANIC_0681
2. ALAALAr, EC 6.3.2.4
   2 D-Alanine + ATP => Ala-Ala + ADP + Phosphate + H+  (cytosol)
   Genes: gme:Gmet_0415 or tpc:TPECDC2_0670
Subsystem: D-Alanine metabolism

1. Complex_II, EC 1.3.5.1
   Succinate + Q <=> Fumarate + QH2  (cytosol)
   Genes: abae:CL176_02520
2. Fumarate Hydratase, EC 4.2.1.2
   L-Malate <=> H2O + Fumarate  (cytosol)
   Genes: ccv:CCV52592_0433
Subsystem: Citrate cycle (TCA cycle)

1. Sulfatide sulfohydrolase, EC 3.1.6.1, 3.1.6.8
   Sulfatide + H2O <=> Cerebroside + Sulfate + H+  (cytosol)
   Genes: vir:X953_15095
Subsystem: Sphingolipid metabolism

1. Estrone 3-sulfate sulfohydrolase, EC 3.1.6.1, 3.1.6.2
   Estrone 3-sulfate + H2O => Estrone + Sulfate + H+  (cytosol)
   Genes: vir:X953_15095
Subsystem: Steroid hormone biosynthesis

1. GLUTAMIDOTRANS-RXN, EC 2.4.2.-, 4.1.3.-, 4.3.2.10
   phosphoribulosylformimino-AICAR-phosphate + L-Glutamine => D-erythro-imidazol-glycerol-phosphate + L-Glutamate + H+ + AICAR  (cytosol)
   Genes: rsy:RSUY_05230
Subsystem: Histidine metabolism

1. Udp-2,3-Bis(3-Hydroxytetradecanoyl)Glucosamine:2,3-Bis-(3-Hydroxytetradecanoyl)-Alpha-D-Glucosaminyl-1-Phosphate 2,3-Bis(3-Hydroxytetradecanoyl)-Glucosaminyltransferase, EC 2.4.1.182
   UDP-2,3-bis(3-hydroxytetradecanoyl)glucosamine + Lipid X <=> Lipid A disaccharide + UDP  (cytosol)
   Genes: bacc:BRDCF_p905
Subsystem: Lipopolysaccharide biosynthesis

1. Hexokinase, EC 2.7.1.1, 2.7.1.2
   ATP + D-Glucose <=> ADP + H+ + D-glucose-6-phosphate  (cytosol)
   Genes: tpa:TP_0505
Subsystem: Streptomycin biosynthesis

1. Glu-Trna(Gln):L-Glutamine Amido-Ligase(Adp-Forming), EC 6.3.5.7
   Glu-tRNA(Gln) + H2O + ATP + L-Glutamine <=> Gln-tRNA(Gln) + ADP + Phosphate + L-Glutamate + H+  (cytosol)
   Genes: tpa:TP_1021 or tpc:TPECDC2_1020 or tpa:TP_1019
2. Asp-tRNA(Asn):L-glutamine amido-ligase (ADP-forming), EC 6.3.5.6
   Asn-tRNA(Asn) + ADP + Phosphate + L-Glutamate + 2 H+ <=> Asp-tRNA(Asn) + H2O + ATP + L-Glutamine  (cytosol)
   Genes: tpa:TP_1021 or tpc:TPECDC2_1020 or tpa:TP_1019
Subsystem: Aminoacyl-tRNA biosynthesis

1. Acyl-Coenzyme A Ligase, EC 6.2.1.3
   Palmitate + ATP + CoA => Palmitoyl-CoA + PPi + AMP + H+  (cytosol)
   Genes: tpc:TPECDC2_0145 or tpl:TPCCA_0812
Subsystem: Fatty acid biosynthesis

1. Udp-N-Acetylmuramoyl-L-Alanyl-D-Glutamate:(L)-Meso-2,6-Diaminoheptanedioate Gamma-Ligase (Adp-Forming), EC 6.3.2.13
   meso-2,6-Diaminopimelate + UDP-N-acetylmuramoyl-L-alanyl-D-glutamate + ATP => UDP-N-acetylmuramoyl-L-alanyl-D-gamma-glutamyl-meso-2-6-diaminopimelate + ADP + Phosphate + H+  (cytosol)
   Genes: tpa:TP_0933
2. UDP-N-acetylmuramoyl-L-alanyl-D-glutamyl-meso-2,6-diaminopimeloyl-D-alanyl-D-alanine synthetase, EC 6.3.2.10, 6.3.2.15
   UDP-N-acetylmuramoyl-L-alanyl-D-gamma-glutamyl-meso-2-6-diaminopimelate + ATP + Ala-Ala <=> UDP-N-acetylmuramoyl-L-alanyl-D-glutamyl-6-carboxy-L-lysyl-D-alanyl- D-alanine + ADP + Phosphate + H+  (cytosol)
   Genes: hmo:HM1_1592 or tpa:TP_0386 or slac:SKTS_14590 or halk:CUU95_12670
Subsystem: Lysine biosynthesis

1. Acrylamidase, EC 3.5.1.4
   Acrylamide + H2O => Acrylate + NH3  (cytosol)
   Genes: vei:Veis_0353
Subsystem: Styrene degradation

1. Indole Acetamide Hydrolase, EC 3.5.1.4
   Indole-3-acetamide + H2O => Indoleacetate + NH3  (cytosol)
   Genes: vei:Veis_0353
Subsystem: Tryptophan metabolism

1. Alcohol:Nad+ Oxidoreductase, EC 1.1.1.1
   (2-Naphthyl)methanol + NAD <=> 2-Naphthaldehyde + NADH + H+  (cytosol)
   Genes: calo:Cal7507_3911
2. 1-Hydroxymethylnaphthalene:Nad+ Oxidoreductase, EC 1.1.1.1
   1-Naphthalenemethanol + NAD <=> 1-Naphthaldehyde + NADH + H+  (cytosol)
   Genes: calo:Cal7507_3911
Subsystem: Naphthalene degradation

1. primary_alcohol:NAD+ oxidoreductase, EC 1.1.1.1, 1.1.1.71
   1-Alcohol + NAD <=> RCHO + NADH + H+  (cytosol)
   Genes: calo:Cal7507_3911
Subsystem: Fatty Acid Degradation

1. 3,4-Dihydroxyphenylglycolaldehyde Reductase, EC 1.1.1.1
   3,4-Dihydroxymandelaldehyde + NADH + H+ <=> 3,4-Dihydroxyphenylethyleneglycol + NAD  (cytosol)
   Genes: calo:Cal7507_3911
2. L-Tyrosine Phenol-Lyase (Deaminating; Pyruvate-Forming), EC 4.1.99.2
   H2O + L-Tyrosine => Phenol + NH3 + Pyruvate  (cytosol)
Subsystem: Tyrosine metabolism

1. butanal dehydrogenase, EC 1.2.1.10, 1.2.1.57, 1.2.1.87
   Butanal + NAD + CoA <=> Butyryl-CoA + NADH + H+  (cytosol)
   Genes: calo:Cal7507_3911
Subsystem: Butanoate metabolism

1. Pyruvate Dehydrogenase, EC 1.2.1.-, 1.2.1.M10, 1.2.4.1
   NAD + CoA + Pyruvate <=> NADH + CO2 + Acetyl-CoA  (cytosol)
   Genes: dsh:Dshi_0536
Subsystem: pyruvate fermentation to acetate and lactate I

1. L-Lysine 2,3-aminomutase, EC 5.4.3.2
   L-Lysine <=> L-beta-Lysine  (cytosol)
   Genes: tpc:TPECDC2_0121
Subsystem: Lysine degradation

1. Phosphoenolpyruvate:glycerone phosphotransferase, EC 2.7.1.121
   Glycerone + Phosphoenolpyruvate => Pyruvate + Glycerone-phosphate  (cytosol)
   Genes: mant:BHD05_11420
Subsystem: glycerol degradation V

1. Nadh-Dependent Fumarate Reductase, EC 1.3.1.6
   NAD + Succinate <=> NADH + H+ + Fumarate  (cytosol)
   Genes: aae:aq_835
Subsystem: Carbon fixation pathways in prokaryotes

1. Udp-N-Acetyl-D-Glucosamine:Undecaprenyl-Phosphate N-Acetyl-D-Glucosamine Phosphotransferase, EC 2.7.8.33
   UDP-N-acetylglucosamine + Undecaprenylphosphate <=> Undecaprenyl diphospho N-acetyl-glucosamine + UMP  (cytosol)
   Genes: gur:Gura_3046
Subsystem: enterobacterial common antigen biosynthesis

1. Malonyl-CoA Decarboxylase, EC 4.1.1.9
   Malonyl-CoA + H+ => CO2 + Acetyl-CoA  (cytosol)
   Genes: sme:SMa0151
Subsystem: beta-Alanine metabolism

1. 4-isopropenyl-7-methyloxepan-2-one lactonohydrolase, EC 3.1.1.83
   (4S,7R)-4-Isopropenyl-7-methyl-2-oxo-oxepanone + H2O => (3S)-6-Hydroxy-3-isopropenyl-heptanoate + H+  (cytosol)
   Genes: tpw:TPANIC_0935
Subsystem: Limonene and pinene degradation

1. epsilon-Caprolactone lactonohydrolase, EC 3.1.1.-, 3.1.1.17
   2-Oxepanone + H2O => 6-Hydroxyhexanoate + H+  (cytosol)
   Genes: tpw:TPANIC_0935
Subsystem: Caprolactam degradation

1. Formate-hydrogen lyase
   Formate + H+ => CO2 + H2  (cytosol)
Subsystem: mixed acid fermentation

1. RXN-9458.ce
   2 Fe2+ [extracellular] => 2 Fe2+ [cytosol]
Subsystem: iron reduction and absorption

1. Trans-Rxnbwi-115362.Ce.Maizeexp.L-Alpha-Alanine_L-Alpha-Alanine
   L-Alanine [extracellular] => L-Alanine [cytosol]
Subsystem: C4 photosynthetic carbon assimilation cycle, NAD-ME type

1. Acyl-Coa:Sn-Glycerol-3-Phosphate 1-O-Acyltransferase, EC 2.3.1.15
   strcoa + Glycerol-3-phosphate => 1-octadecanoyl-sn-glycerol 3-phosphate + CoA  (cytosol)
Subsystem: superpathway of phospholipid biosynthesis I (bacteria)

1. rxn42401_c, EC 1.8.98.5
   CoM + HTP + 2 Reduced-ferredoxins + 2 H+ => 2 Oxidized-ferredoxins + CoM-S-S-CoB + 2 H2  (cytosol)
Subsystem: coenzyme B/coenzyme M regeneration IV (H2-dependent)

1. SULFITE-REDUCTASE-FERREDOXIN-RXN, EC 1.8.7.1
   3 H2O + H2S + 6 Oxidized-ferredoxins => 6 H+ + Sulfite + 6 Reduced-ferredoxins  (cytosol)
Subsystem: assimilatory sulfate reduction II

1. Acyl-Coenzyme A Ligase, EC 6.2.1.3
   Myristic acid + ATP + CoA => PPi + AMP + H+ + Myristoyl-CoA  (cytosol)
Subsystem: long-chain fatty acid activation

1. phenol kinase
   Phosphate + Phenol => H2O + Phenylphosphate  (cytosol)
Subsystem: anaerobic aromatic compound degradation (Thauera aromatica)

1. 4-hydroxybenzaldehyde dehydrogenase, EC 1.2.1.-
   H2O + p-Hydroxybenzaldehyde + NAD(P)+ => 2 H+ + 4-Hydroxybenzoate + NADH-P-OR-NOP  (cytosol)
Subsystem: 4-coumarate degradation (anaerobic)

1. L-Citrulline N5-carbamoyldihydrolase, EC 3.5.1.20
   H2O + 2 H+ + Citrulline => CO2 + NH3 + Ornithine  (cytosol)
Subsystem: L-proline biosynthesis II (from arginine)

1. glycinamide ribonucleotide transformylase, EC 2.1.2.-
   ATP + Formate + GAR => ADP + Phosphate + H+ + N-Formyl-GAR  (cytosol)
Subsystem: superpathway of purine nucleotides de novo biosynthesis II